Cardiolipin Biosynthesis CL(10:0/10:0/i-15:0/25:0) (SMP0597594)

Organism: Rattus norvegicus
Category: Metabolite Pathway / Metabolic
Propagated by homology from SMP0175761

Description:
Cardiolipin (CL) is an important component of the inner mitochondrial membrane where it constitutes about 20% of the total lipid composition. It is essential for the optimal function of numerous enzymes that are involved in mitochondrial energy metabolism (Wikipedia). Cardiolipin biosynthesis occurs mainly in the mitochondria, but there also exists an alternative synthesis route for CDP-diacylglycerol that takes place in the endoplasmic reticulum. This second route may supplement this pathway. All membrane-localized enzymes are coloured dark green in the image. First, dihydroxyacetone phosphate (or glycerone phosphate) from glycolysis is used by the cytosolic enzyme glycerol-3-phosphate dehydrogenase [NAD(+)] to synthesize sn-glycerol 3-phosphate. Second, the mitochondrial outer membrane enzyme glycerol-3-phosphate acyltransferase esterifies an acyl-group to the sn-1 position of sn-glycerol 3-phosphate to form 1-acyl-sn-glycerol 3-phosphate (lysophosphatidic acid or LPA). Third, the enzyme 1-acyl-sn-glycerol-3-phosphate acyltransferase converts LPA into phosphatidic acid (PA or 1,2-diacyl-sn-glycerol 3-phosphate) by esterifying an acyl-group to the sn-2 position of the glycerol backbone. PA is then transferred to the inner mitochondrial membrane to continue cardiolipin synthesis. Fourth, magnesium-dependent phosphatidate cytidylyltransferase catalyzes the conversion of PA into CDP-diacylglycerol. Fifth, CDP-diacylglycerol--glycerol-3-phosphate 3-phosphatidyltransferase synthesizes phosphatidylglycerophosphate (PGP). Sixth, phosphatidylglycerophosphatase and protein-tyrosine phosphatase dephosphorylates PGP to form phosphatidylglycerol (PG). Last, cardiolipin synthase catalyzes the synthesis of cardiolipin by transferring a phosphatidyl group from a second CDP-diacylglycerol to PG. It requires a divalent metal cation cofactor.

References:
PMID 15057822, PMID 22673903, PMID 15489334, PMID 15632090